Primary bile acid biosynthesis in Ligilactobacillus salivarius
Subsystem of Lactobacillus salivarius strain gul2 (Tjmoutinho/Lactobacillus), a genome-scale metabolic model of Ligilactobacillus salivarius. It holds 8 reactions and 4 genes.
The model file names no subsystems; reactions are grouped by the subsystem or pathway that their identifiers have in BiGG, VMH, KEGG or MetaCyc, so a group may be only a fragment of its pathway.

- H2O + Taurochenodeoxycholate <=> Taurine + Chenodiol in the cytosol. chenodeoxycholoyltaurine amidohydrolase (EC 3.5.1.24, 3.5.1.74), encoded by 1624__SBML_DOT8SBML_DOT__peg_._400 or 1624__SBML_DOT8SBML_DOT__peg_._786.
- H2O + Taurocholate <=> Taurine + Cholate in the cytosol. Taurocholate amidohydrolase (EC 3.5.1.24), encoded by 1624__SBML_DOT8SBML_DOT__peg_._400 or 1624__SBML_DOT8SBML_DOT__peg_._786.
- H2O + Glycocholate <=> Glycine + Cholate in the cytosol. Glycocholate amidohydrolase (EC 3.5.1.24), encoded by 1624__SBML_DOT8SBML_DOT__peg_._400 or 1624__SBML_DOT8SBML_DOT__peg_._786.
- H2O + Glycochenodeoxycholate <=> Glycine + Chenodiol in the cytosol. Glycochenodeoxycholate amidohydrolase (EC 3.5.1.24), encoded by 1624__SBML_DOT8SBML_DOT__peg_._400 or 1624__SBML_DOT8SBML_DOT__peg_._786.
- Propionyl-CoA + Choloyl-CoA <=> CoA + 3alpha,7alpha,12alpha-Trihydroxy-5beta-24-oxocholestanoyl-CoA in the cytosol. 3alpha,7alpha,12alpha-trihydroxy-5beta-cholanoyl-CoA:propanoyl-CoA C-acyltransferase (EC 2.3.1.176), encoded by 1624__SBML_DOT8SBML_DOT__peg_._783.
- NAD + 3alpha,7alpha,12alpha,24-Tetrahydroxy-5beta-cholestanoyl-CoA <=> NADH + H+ + 3alpha,7alpha,12alpha-Trihydroxy-5beta-24-oxocholestanoyl-CoA in the cytosol. 3alpha,7alpha,12alpha,24-tetrahydroxy-5beta-cholestanoyl-CoA:NAD+ oxidoreductase (EC 1.1.1.35), encoded by 1624__SBML_DOT8SBML_DOT__peg_._1741.
- NAD + 3alpha,7alpha,24-Trihydroxy-5beta-cholestanoyl-CoA <=> NADH + H+ + 3alpha,7alpha-Dihydroxy-5beta-24-oxocholestanoyl-CoA in the cytosol. 3alpha,7alpha,24-trihydroxy-5beta-cholestanoyl-CoA:NAD+ oxidoreductase (EC 1.1.1.35), encoded by 1624__SBML_DOT8SBML_DOT__peg_._1741.
- Propionyl-CoA + Chenodeoxycholoyl-CoA <=> CoA + 3alpha,7alpha-Dihydroxy-5beta-24-oxocholestanoyl-CoA in the cytosol. Propanoyl-CoA:acetyl-CoA C-acyltransferase (EC 2.3.1.176), encoded by 1624__SBML_DOT8SBML_DOT__peg_._783.

Genes: 1624__SBML_DOT8SBML_DOT__peg_._400, 1624__SBML_DOT8SBML_DOT__peg_._786, 1624__SBML_DOT8SBML_DOT__peg_._783, 1624__SBML_DOT8SBML_DOT__peg_._1741